Organism: Homo sapiens
Category: Metabolic

Reactions
1. NADH + Dihydroxyacetone phosphate + Hydrogen Ion => NAD + Glycerol 3-phosphate; enzyme: Glycerol-3-phosphate dehydrogenase [NAD(+)], cytoplasmic (GPD1)
2. Eicosanoyl-CoA + Glycerol 3-phosphate => Coenzyme A + LPA(20:0/0:0); enzyme: Glycerol-3-phosphate acyltransferase 1, mitochondrial (GPAM)
3. LPA(20:0/0:0) + Oleoyl-CoA => Coenzyme A + PA(20:0/18:1(9Z)); enzyme: 1-acyl-sn-glycerol-3-phosphate acyltransferase alpha (AGPAT1)
4. Water + PA(20:0/18:1(9Z)) => DG(20:0/18:1(9Z)/0:0) + Phosphate; enzyme: Phosphatidate phosphatase LPIN1 (LPIN1)
5. Docosahexaenoyl-CoA + DG(20:0/18:1(9Z)/0:0) => Coenzyme A + TG(20:0/18:1(9Z)/22:6(4Z,7Z,10Z,13Z,16Z,19Z)); enzyme: Diacylglycerol O-acyltransferase 1 (DGAT1)

Linked pathways
Glycolysis via Dihydroxyacetone phosphate

Proteins
Glycerol-3-phosphate acyltransferase 1, mitochondrial (GPAM, Q9HCL2); Glycerol-3-phosphate dehydrogenase [NAD(+)], cytoplasmic (GPD1, P21695); 1-acyl-sn-glycerol-3-phosphate acyltransferase alpha (AGPAT1, Q99943); Diacylglycerol O-acyltransferase 1 (DGAT1, O75907); Phosphatidate phosphatase LPIN1 (LPIN1, Q14693)

Metabolites
Coenzyme A; DG(20:0/18:1(9Z)/0:0); Dihydroxyacetone phosphate; Docosahexaenoyl-CoA; Eicosanoyl-CoA; Glycerol 3-phosphate; Hydrogen Ion; LPA(20:0/0:0); NAD; NADH; Oleoyl-CoA; PA(20:0/18:1(9Z)); Phosphate; TG(20:0/18:1(9Z)/22:6(4Z,7Z,10Z,13Z,16Z,19Z)); Water

Summary
A triglyceride (TG, triacylglycerol, TAG, or triacylglyceride) is an ester derived from glycerol and three fatty acids. Triglycerides are the main constituents of body fat in humans and other animals, as well as vegetable fat. They are also present in the blood to enable the bidirectional transference of adipose fat and blood glucose from the liver, and are a major component of human skin oils. (Wikipedia) De novo biosynthesis of triglycerides is also known as the phosphatidic acid pathway, and it is mainly associated with the liver and adipose tissue. All membrane-localized enzymes are coloured dark green in the image. First, dihydroxyacetone phosphate (or glycerone phosphate) from glycolysis is used by the cytosolic enzyme glycerol-3-phosphate dehydrogenase [NAD(+)] to synthesize sn-glycerol 3-phosphate. Second, the mitochondrial outer membrane enzyme glycerol-3-phosphate acyltransferase esterifies an acyl-group to the sn-1 position of sn-glycerol 3-phosphate to form 1-acyl-sn-glycerol 3-phosphate (lysophosphatidic acid or LPA). The next three steps are localized to the endoplasmic reticulum membrane. The enzyme 1-acyl-sn-glycerol-3-phosphate acyltransferase converts LPA into phosphatidic acid (1,2-diacyl-sn-glycerol 3-phosphate) by esterifying an acyl-group to the sn-2 position of the glycerol backbone. Next, magnesium-dependent phosphatidate phosphatase catalyzes the conversion of phosphatidic acid into diacylglycerol. Last, the enzyme diacylglycerol O-acyltransferase synthesizes triacylglycerol from diacylglycerol and a fatty acyl-CoA.

References
PMID 18238778, PMID 21873652, PMID 16214399, PMID 8944226, PMID 24549054, PMID 7772607, PMID 14702039, PMID 17974005

Pathway: De Novo Triacylglycerol Biosynthesis TG(20:0/18:1(9Z)/22:6(4Z,7Z,10Z,13Z,16Z,19Z)) (SMP0019112, PW019987)